Unassigned in Oscillibacter nov ERR1022407
Subsystem of AGORA2 Oscillibacter nov ERR1022407, a genome-scale metabolic model of Oscillibacter nov ERR1022407, version 2.01. It holds 3 reactions and 2 genes.
Reactions are grouped by the subsystem they have in other AGORA2 strains.

reaction | equation | compartment | EC | gene rule | PMID
ATP:(R)-Glycerate 3-Phosphotransferase Ec:2.7.1.31 | ATP + D-glycerate → 3-Phospho-D-glycerate + ADP + H+ | cytoplasm | 2.7.1.31 | ERR1022407.contigs.RAST.CDS.924 | -
Isocitrate:NADP+ Oxidoreductase (Decarboxylating) Ec:1.1.1.42 | Isocitrate + NADP+ ⇌ oxalatosuccinate(3-) + H+ + NADPH | cytoplasm | 1.1.1.42 | ERR1022407.contigs.RAST.CDS.1126 | -
Oxalosuccinate:NADP+ Oxidoreductase (Decarboxylating) Ec:1.1.1.42 | oxalatosuccinate(3-) + H+ → 2-Oxoglutarate + CO2 | cytoplasm | 1.1.1.42 | ERR1022407.contigs.RAST.CDS.1126 | -